Pathway: Aminoacyl-tRNA biosynthesis - Bifidobacterium breve JCM 7017
KEGG pathway bbrj00970
Organism: Bifidobacterium breve JCM 7017 (Prokaryotes > Bacteria > Actinomycetota > Bifidobacterium)
Projected from a reference pathway through KEGG orthologs, so not all of it need apply to this organism.
Class: Genetic Information Processing > Translation

Reactions
* L-Tyrosine => L-Tyrosyl-tRNA(Tyr). ATP + L-Tyrosine + tRNA(Tyr) <=> AMP + Diphosphate + L-Tyrosyl-tRNA(Tyr) (R02918, EC 6.1.1.1). Catalysed by tyrosyl-tRNA synthetase: B7017_0663.
* L-Alanine => L-Alanyl-tRNA. ATP + L-Alanine + tRNA(Ala) <=> AMP + Diphosphate + L-Alanyl-tRNA (R03038, EC 6.1.1.7). Catalysed by alanyl-tRNA synthetase: B7017_0866.
* L-Arginine => L-Arginyl-tRNA(Arg). ATP + L-Arginine + tRNA(Arg) <=> AMP + Diphosphate + L-Arginyl-tRNA(Arg) (R03646, EC 6.1.1.19). Catalysed by arginyl-tRNA synthetase: B7017_1950.
* L-Asparaginyl-tRNA(Asn) => L-Aspartyl-tRNA(Asn). L-Asparaginyl-tRNA(Asn) + L-Glutamate + Orthophosphate + ADP <=> L-Aspartyl-tRNA(Asn) + L-Glutamine + ATP + H2O (R04212, EC 6.3.5.6). Catalysed by aspartyl-tRNA(Asn)/glutamyl-tRNA(Gln) amidotransferase subunit A: B7017_0252; aspartyl-tRNA(Asn)/glutamyl-tRNA(Gln) amidotransferase subunit B: B7017_0253; aspartyl-tRNA(Asn)/glutamyl-tRNA(Gln) amidotransferase subunit C: B7017_0251.
* L-Cysteine => L-Cysteinyl-tRNA(Cys). ATP + L-Cysteine + tRNA(Cys) <=> AMP + Diphosphate + L-Cysteinyl-tRNA(Cys) (R03650, EC 6.1.1.16). Catalysed by cysteinyl-tRNA synthetase: B7017_0339.
* Glutaminyl-tRNA => L-Glutamyl-tRNA(Gln). Glutaminyl-tRNA + L-Glutamate + Orthophosphate + ADP <=> L-Glutamyl-tRNA(Gln) + L-Glutamine + ATP + H2O (R03905, EC 6.3.5.7). Catalysed by aspartyl-tRNA(Asn)/glutamyl-tRNA(Gln) amidotransferase subunit A: B7017_0252; aspartyl-tRNA(Asn)/glutamyl-tRNA(Gln) amidotransferase subunit B: B7017_0253; aspartyl-tRNA(Asn)/glutamyl-tRNA(Gln) amidotransferase subunit C: B7017_0251.
* Glycine => Glycyl-tRNA(Gly). ATP + Glycine + tRNA(Gly) <=> AMP + Diphosphate + Glycyl-tRNA(Gly) (R03654, EC 6.1.1.14). Catalysed by glycyl-tRNA synthetase: B7017_1510.
* L-Histidine => L-Histidyl-tRNA(His). ATP + L-Histidine + tRNA(His) <=> AMP + Diphosphate + L-Histidyl-tRNA(His) (R03655, EC 6.1.1.21). Catalysed by histidyl-tRNA synthetase: B7017_1554.
* L-Isoleucine => L-Isoleucyl-tRNA(Ile). ATP + L-Isoleucine + tRNA(Ile) <=> AMP + Diphosphate + L-Isoleucyl-tRNA(Ile) (R03656, EC 6.1.1.5). Catalysed by isoleucyl-tRNA synthetase: B7017_1617.
* L-Leucine => L-Leucyl-tRNA. ATP + L-Leucine + tRNA(Leu) <=> AMP + Diphosphate + L-Leucyl-tRNA (R03657, EC 6.1.1.4). Catalysed by leucyl-tRNA synthetase: B7017_1102.
* L-Lysine => L-Lysyl-tRNA. ATP + L-Lysine + tRNA(Lys) <=> AMP + Diphosphate + L-Lysyl-tRNA (R03658, EC 6.1.1.6). Catalysed by lysyl-tRNA synthetase, class II: B7017_1771.
* L-Methionine => L-Methionyl-tRNA. ATP + L-Methionine + tRNA(Met) <=> AMP + Diphosphate + L-Methionyl-tRNA (R03659, EC 6.1.1.10). Catalysed by methionyl-tRNA synthetase: B7017_2042.
* L-Methionyl-tRNA + 10-Formyltetrahydrofolate <=> Tetrahydrofolate + N-Formylmethionyl-tRNA (R03940, EC 2.1.2.9). Catalysed by methionyl-tRNA formyltransferase: B7017_1598.
* L-Phenylalanine => L-Phenylalanyl-tRNA(Phe). ATP + L-Phenylalanine + tRNA(Phe) <=> AMP + Diphosphate + L-Phenylalanyl-tRNA(Phe) (R03660, EC 6.1.1.20). Catalysed by phenylalanyl-tRNA synthetase alpha chain: B7017_0641; phenylalanyl-tRNA synthetase beta chain: B7017_0642.
* L-Proline => L-Prolyl-tRNA(Pro). ATP + L-Proline + tRNA(Pro) <=> AMP + Diphosphate + L-Prolyl-tRNA(Pro) (R03661, EC 6.1.1.15). Catalysed by prolyl-tRNA synthetase: B7017_1656.
* L-Serine => L-Seryl-tRNA(Ser). ATP + L-Serine + tRNA(Ser) <=> AMP + Diphosphate + L-Seryl-tRNA(Ser) (R03662, EC 6.1.1.11). Catalysed by seryl-tRNA synthetase: B7017_1786.
* L-Threonine => L-Threonyl-tRNA(Thr). ATP + L-Threonine + tRNA(Thr) <=> AMP + Diphosphate + L-Threonyl-tRNA(Thr) (R03663, EC 6.1.1.3). Catalysed by threonyl-tRNA synthetase: B7017_0981.
* L-Tryptophan => L-Tryptophanyl-tRNA(Trp). ATP + L-Tryptophan + tRNA(Trp) <=> AMP + Diphosphate + L-Tryptophanyl-tRNA(Trp) (R03664, EC 6.1.1.2). Catalysed by tryptophanyl-tRNA synthetase: B7017_0066.
* L-Valine => L-Valyl-tRNA(Val). ATP + L-Valine + tRNA(Val) <=> AMP + Diphosphate + L-Valyl-tRNA(Val) (R03665, EC 6.1.1.9). Catalysed by valyl-tRNA synthetase: B7017_0269.
* L-Aspartate => L-Aspartyl-tRNA(Asp). tRNA(Asp) + L-Aspartate + ATP <=> L-Aspartyl-tRNA(Asp) + Diphosphate + AMP (R05577, EC 6.1.1.12). Catalysed by aspartyl-tRNA synthetase: B7017_1553.
* L-Glutamate => L-Glutamyl-tRNA(Glu). tRNA(Glu) + L-Glutamate + ATP <=> L-Glutamyl-tRNA(Glu) + Diphosphate + AMP (R05578, EC 6.1.1.17). Catalysed by glutamyl-tRNA synthetase: B7017_0204.
* L-Serine => L-Seryl-tRNA(Sec). ATP + L-Serine + tRNA(Sec) <=> AMP + Diphosphate + L-Seryl-tRNA(Sec) (R08218, EC 6.1.1.11). Catalysed by seryl-tRNA synthetase: B7017_1786.

Other genes on the map
* B7017_tRNA1: tRNA-Ala [K14218]
* B7017_tRNA22: tRNA-Ala [K14218]
* B7017_tRNA23: tRNA-Ala [K14218]
* B7017_tRNA52: tRNA-Ala [K14218]
* B7017_tRNA11: tRNA-Arg [K14219]
* B7017_tRNA15: tRNA-Arg [K14219]
* B7017_tRNA24: tRNA-Arg [K14219]
* B7017_tRNA25: tRNA-Arg [K14219]
* B7017_tRNA35: tRNA-Arg [K14219]
* B7017_tRNA33: tRNA-Asn [K14220]
* B7017_tRNA34: tRNA-Asn [K14220]
* B7017_tRNA37: tRNA-Asp [K14221]
* B7017_tRNA39: tRNA-Asp [K14221]
* B7017_tRNA31: tRNA-Cys [K14222]
* B7017_tRNA6: tRNA-Gln [K14223]
* B7017_tRNA21: tRNA-Gln [K14223]
* B7017_tRNA5: tRNA-Glu [K14224]
* B7017_tRNA4: tRNA-Gly [K14225]
* B7017_tRNA12: tRNA-Gly [K14225]
* B7017_tRNA32: tRNA-Gly [K14225]
* B7017_tRNA28: tRNA-Gly [K14225]
* B7017_tRNA50: tRNA-Gly [K14225]
* B7017_tRNA16: tRNA-His [K14226]
* B7017_tRNA2: tRNA-Ile [K14227]
* B7017_tRNA3: tRNA-Leu [K14228]
* B7017_tRNA13: tRNA-Leu [K14228]
* B7017_tRNA18: tRNA-Leu [K14228]
* B7017_tRNA19: tRNA-Leu [K14228]
* B7017_tRNA26: tRNA-Leu [K14228]
* B7017_tRNA8: tRNA-Lys [K14229]
* B7017_tRNA9: tRNA-Lys [K14229]
* B7017_tRNA10: tRNA-Met [K14230]
* B7017_tRNA36: tRNA-Met [K14230]
* B7017_tRNA45: tRNA-Met [K14230]
* B7017_tRNA38: tRNA-Phe [K14231]
* B7017_tRNA27: tRNA-Pro [K14232]
* B7017_tRNA41: tRNA-Pro [K14232]
* B7017_tRNA20: tRNA-Pro [K14232]
* B7017_tRNA42: tRNA-Ser [K14233]
* B7017_tRNA43: tRNA-Ser [K14233]
* B7017_tRNA7: tRNA-Ser [K14233]
* B7017_tRNA44: tRNA-Ser [K14233]
* B7017_tRNA14: tRNA-Thr [K14234]
* B7017_tRNA46: tRNA-Thr [K14234]
* B7017_tRNA53: tRNA-Thr [K14234]
* B7017_tRNA51: tRNA-Trp [K14235]
* B7017_tRNA47: tRNA-Tyr [K14236]
* B7017_tRNA17: tRNA-Val [K14237]
* B7017_tRNA30: tRNA-Val [K14237]
* B7017_tRNA49: tRNA-Val [K14237]
* B7017_tRNA29: tRNA-Val [K14237]
* B7017_tRNA48: tRNA-Val [K14237]
